One subsystem of 143387.63 (emmamglass/PATHGENN), a genome-scale metabolic model of Fusobacterium necrophorum subsp. funduliforme: 56 reactions and 42 genes.
The model file names no subsystems; reactions are grouped by the subsystem or pathway that their identifiers have in BiGG, VMH, KEGG or MetaCyc, so a group may be only a fragment of its pathway.
Identifiers like elm:ELI_2728 are KEGG genes, often of other species, which seem to stand in for this genome's matching genes.

1. Cytidylate Kinase, EC 2.7.4.14, 2.7.4.25
   CMP + ATP + H+ ⇌ CDP + ADP  (cytosol)
   Genes: elm:ELI_2728 or fnf:BSQ88_04350

2. 2'-Deoxycytidine diphosphate:oxidized-thioredoxin 2'-oxidoreductase, EC 1.17.4.1
   CDP + trdrd ⇌ H2O + dCDP + trdox  (cytosol)
   Genes: fnf:BSQ88_08580 or fnf:BSQ88_08585 or naa:Nps_03390

3. Cytidylate Kinase, EC 2.7.4.14, 2.7.4.25
   dCMP + ATP + H+ ⇌ dCDP + ADP  (cytosol)
   Genes: elm:ELI_2728 or fnf:BSQ88_04350

4. dCTP:cytidine 5'-phosphotransferase, EC 2.7.1.48
   dCTP + Cytidine ⇌ CMP + H+ + dCDP  (cytosol)
   Genes: fnf:BSQ88_05790

5. dCTP:uridine 5'-phosphotransferase, EC 2.7.1.48
   Uridine + dCTP ⇌ H+ + UMP + dCDP  (cytosol)
   Genes: fnf:BSQ88_05790

6. Ump Kinase, EC 2.7.4.14, 2.7.4.22, 2.7.4.4
   UMP + ATP + H+ ⇌ UDP + ADP  (cytosol)
   Genes: elm:ELI_2728 or fnf:BSQ88_09630 or fnf:BSQ88_04350

7. ITP:uridine 5'-phosphotransferase, EC 2.7.1.48
   ITP + Uridine ⇌ IDP + H+ + UMP  (cytosol)
   Genes: fnf:BSQ88_05790

8. ITP:cytidine 5'-phosphotransferase, EC 2.7.1.48
   ITP + Cytidine ⇌ CMP + H+ + IDP  (cytosol)
   Genes: fnf:BSQ88_05790

9. dUTP:uridine 5'-phosphotransferase, EC 2.7.1.48
   dUTP + Uridine ⇌ H+ + UMP + dUDP  (cytosol)
   Genes: fnf:BSQ88_05790

10. dGTP:uridine 5'-phosphotransferase, EC 2.7.1.48
   dGTP + Uridine ⇌ dGDP + H+ + UMP  (cytosol)
   Genes: fnf:BSQ88_05790

11. GTP:uridine 5'-phosphotransferase, EC 2.7.1.48
   GTP + Uridine ⇌ GDP + H+ + UMP  (cytosol)
   Genes: fnf:BSQ88_05790

12. UTP:uridine 5'-phosphotransferase, EC 2.7.1.48
   UTP + Uridine ⇌ UDP + H+ + UMP  (cytosol)
   Genes: fnf:BSQ88_05790

13. dTTP:uridine 5'-phosphotransferase, EC 2.7.1.48
   Uridine + TTP ⇌ H+ + UMP + dTDP  (cytosol)
   Genes: fnf:BSQ88_05790

14. ATP:uridine 5'-phosphotransferase, EC 2.7.1.48
   ATP + Uridine ⇌ ADP + H+ + UMP  (cytosol)
   Genes: fnf:BSQ88_05790

15. dATP:uridine 5'-phosphotransferase, EC 2.7.1.48
   dATP + Uridine ⇌ H+ + UMP + dADP  (cytosol)
   Genes: fnf:BSQ88_05790

16. dATP:cytidine 5'-phosphotransferase, EC 2.7.1.48
   dATP + Cytidine ⇌ dADP + CMP + H+  (cytosol)
   Genes: fnf:BSQ88_05790

17. Thymidylate Kinase, EC 2.7.4.12, 2.7.4.13, 2.7.4.9
   ATP + H+ + dTMP ⇌ dTDP + ADP  (cytosol)
   Genes: fnf:BSQ88_09605

18. dTTP:cytidine 5'-phosphotransferase, EC 2.7.1.48
   TTP + Cytidine ⇌ CMP + H+ + dTDP  (cytosol)
   Genes: fnf:BSQ88_05790

19. dGTP:cytidine 5'-phosphotransferase, EC 2.7.1.48
   dGTP + Cytidine ⇌ CMP + H+ + dGDP  (cytosol)
   Genes: fnf:BSQ88_05790

20. ATP:dUMP phosphotransferase, EC 2.7.4.4, 2.7.4.9
   ATP + H+ + dUMP ⇌ dUDP + ADP  (cytosol)
   Genes: fnf:BSQ88_09605

21. dUTP:cytidine 5'-phosphotransferase, EC 2.7.1.48
   dUTP + Cytidine ⇌ CMP + H+ + dUDP  (cytosol)
   Genes: fnf:BSQ88_05790

22. 2'-Deoxyuridine 5'-diphosphate:oxidized-thioredoxin, EC 1.17.4.1
   UDP + trdrd ⇌ H2O + dUDP + trdox  (cytosol)
   Genes: fnf:BSQ88_08580 or fnf:BSQ88_08585 or naa:Nps_03390

23. Thioredoxin Reductase (Nadph), EC 1.6.4.5, 1.8.1.9
   NADPH + H+ + trdox ⇌ NADP + trdrd  (cytosol)
   Genes: goq:ACH46_10195 or git:C6V83_10585 or fnf:BSQ88_06290 or fnf:BSQ88_01455

24. ODCase, EC 4.1.1.23
   Orotidylic acid + H+ → CO2 + UMP  (cytosol)
   Genes: fnf:BSQ88_02805

25. Dihydropyrimidinase, EC 3.5.2.2
   Hydrouracil + H2O ⇌ 3-Ureidopropanoate + H+  (cytosol)
   Genes: ddh:Desde_2408

26. Beta-ureidopropionase, EC 3.5.1.6
   H2O + 2 H+ + 3-Ureidopropanoate → CO2 + NH3 + beta-Alanine  (cytosol)
   Genes: rbn:RBXJA2T_00395

27. 5,6-Dihydrothymine amidohydrolase, EC 3.5.2.2
   Dihydrothymine + H2O ⇌ 3-Ureidoisobutyrate + H+  (cytosol)
   Genes: ddh:Desde_2408

28. 3-Ureidoisobutyrate amidohydrolase, EC 3.5.1.6
   H2O + 2 H+ + 3-Ureidoisobutyrate → L-3-Amino-isobutyrate + CO2 + NH3  (cytosol)
   Genes: rbn:RBXJA2T_00395

29. ATP:cytidine 5'-phosphotransferase, EC 2.7.1.-, 2.7.1.213, 2.7.1.48
   ATP + Cytidine ⇌ ADP + CMP + H+  (cytosol)
   Genes: fnf:BSQ88_05790

30. GTP:cytidine 5'-phosphotransferase, EC 2.7.1.-, 2.7.1.48
   GTP + Cytidine ⇌ GDP + CMP + H+  (cytosol)
   Genes: fnf:BSQ88_05790

31. CARBPSYN-RXN, EC 6.3.5.5
   H2O + 2 ATP + L-Glutamine + H2CO3 → Carbamoylphosphate + 2 ADP + Phosphate + L-Glutamate + 2 H+  (cytosol)
   Genes: fnf:BSQ88_04535 or fnf:BSQ88_04530

32. ASPCARBTRANS-RXN, EC 2.1.3.2
   L-Aspartate + Carbamoylphosphate → Phosphate + H+ + N-Carbamoyl-L-aspartate  (cytosol)
   Genes: fnf:BSQ88_02790

33. Dihydroorotase, EC 3.5.2.3
   N-Carbamoyl-L-aspartate + H+ ⇌ S-Dihydroorotate + H2O  (cytosol)
   Genes: fnf:BSQ88_02810

34. (S)-Dihydroorotate:Nad+ Oxidoreductase, EC 1.3.1.14, 1.3.3.2
   NAD + S-Dihydroorotate ⇌ Orotate + NADH + H+  (cytosol)
   Genes: fnf:BSQ88_02800 or tsu:Tresu_2513

35. OPRT, EC 2.4.2.10
   PPi + H+ + Orotidylic acid ⇌ PRPP + Orotate  (cytosol)
   Genes: fnf:BSQ88_02815

36. UMP diphosphorylase, EC 2.4.2.9
   Uracil + PRPP → PPi + H+ + UMP  (cytosol)
   Genes: fnf:BSQ88_01620

37. Cytidine Deaminase, EC 3.5.4.5
   H2O + H+ + Cytidine ⇌ NH3 + Uridine  (cytosol)
   Genes: fnf:BSQ88_00260

38. Uridine:Phosphate Alpha-D-Ribosyltransferase, EC 2.4.2.2, 2.4.2.3
   Phosphate + Uridine ⇌ Uracil + Ribose 1-phosphate  (cytosol)
   Genes: fnf:BSQ88_00255

39. deoxyuridine:orthophosphate 2-deoxy-D-ribosyltransferase, EC 2.4.2.1, 2.4.2.23, 2.4.2.3
   Deoxyuridine + Phosphate ⇌ Uracil + deoxyribose-1-phosphate  (cytosol)
   Genes: fnf:BSQ88_08620 or fnf:BSQ88_00255 or ful:C4N20_07555

40. Uracil,Fmnh2:Oxygen Oxidoreductase (Uracil Hydroxylating, Ring-Opening), EC 1.14.99.46
   FMNH2 + O2 + Uracil → (2Z)-3-(carbamoylamino)prop-2-eneperoxoic acid + FMN  (cytosol)
   Genes: ntn:D5366_08865

41. 3-Hydroxypropionate:Nadp+ Oxidoreductase, EC 1.1.1.-, 1.1.1.298
   Hydracrylic acid + NADP ⇌ 3-Oxopropanoate + NADPH + H+  (cytosol)
   Genes: hpyu:K751_02170 or fgo:C4N16_05110 or amyt:AMYT_0392

42. Dutp Pyrophosphatase, EC 3.6.1.19, 3.6.1.23
   H2O + dUTP → PPi + 2 H+ + dUMP  (cytosol)
   Genes: ntr:B0W44_04475 or fnf:BSQ88_00750 or gct:GC56T3_0826 or fnf:BSQ88_05825

43. 5,10-Methylenetetrahydrofolate:dUMP C-methyltransferase, EC 2.1.1.45
   dUMP + 5-10-Methylenetetrahydrofolate → dTMP + Dihydrofolate  (cytosol)
   Genes: fnf:BSQ88_04680

44. 5'-nucleotidase (dTMP), EC 3.1.3.35, 3.1.3.5
   H2O + dTMP → Thymidine + Phosphate  (cytosol)
   Genes: ful:C4N20_01965

45. Dcmp Aminohydrolase, EC 3.5.4.12
   H2O + H+ + dCMP ⇌ NH3 + dUMP  (cytosol)
   Genes: fnf:BSQ88_09980

46. 5'-Nucleotidase (Dump), EC 3.1.3.5
   H2O + dUMP → Phosphate + Deoxyuridine  (cytosol)
   Genes: ful:C4N20_01965

47. Deoxycytidine aminohydrolase, EC 3.5.4.14, 3.5.4.5
   Deoxycytidine + H2O + H+ ⇌ NH3 + Deoxyuridine  (cytosol)
   Genes: fnf:BSQ88_00260

48. 5-Methylcytosine aminohydrolase, EC 3.5.4.1
   5-Methylcytosine + H2O + H+ ⇌ Thymine + NH3  (cytosol)
   Genes: loki:Lokiarch_40350

49. Cytosine aminohydrolase, EC 3.5.4.1
   Cytosine + H2O + H+ → NH3 + Uracil  (cytosol)
   Genes: loki:Lokiarch_40350

50. ATP:pseudouridine 5'-phosphotransferase, EC 2.7.1.83
   Pseudouridine + ATP ⇌ Pseudouridine 5'-phosphate + ADP + H+  (cytosol)
   Genes: asr:WL1483_573

51. P1,P4-Bis(5'-Uridyl)-Tetraphosphate Uridylohydrolase, EC 3.6.1.17
   UppppU + H2O → UTP + H+ + UMP  (cytosol)
   Genes: abi:Aboo_0905

52. UTP:cytidine 5'-phosphotransferase, EC 2.7.1.48
   UTP + Cytidine ⇌ UDP + CMP + H+  (cytosol)
   Genes: fnf:BSQ88_05790

53. CTP synthase, EC 6.3.4.2
   H2O + ATP + L-Glutamine + UTP → ADP + Phosphate + L-Glutamate + CTP + 2 H+  (cytosol)
   Genes: hhm:BN341_18130

54. Utp:Ammonia Ligase (Adp-Forming), EC 6.3.4.2
   ATP + NH3 + UTP → ADP + Phosphate + CTP + 2 H+  (cytosol)
   Genes: hhm:BN341_18130

55. 5'-Nucleotidase (Dcmp), EC 3.1.3.-, 3.1.3.5
   H2O + dCMP → Phosphate + Deoxycytidine  (cytosol)
   Genes: ful:C4N20_01965

56. ATP:deoxycitidine 5'-phosphotransferase, EC 2.7.1.145, 2.7.1.74
   ATP + Deoxycytidine → ADP + H+ + dCMP  (cytosol)

Genes: elm:ELI_2728, fnf:BSQ88_04350, fnf:BSQ88_09630, fnf:BSQ88_02805, ddh:Desde_2408, fnf:BSQ88_08620, fnf:BSQ88_00255, ful:C4N20_07555, fnf:BSQ88_04680, fnf:BSQ88_09605, goq:ACH46_10195, git:C6V83_10585, fnf:BSQ88_06290, fnf:BSQ88_01455, ntn:D5366_08865, fnf:BSQ88_02810, fnf:BSQ88_05790, fnf:BSQ88_08580, fnf:BSQ88_08585, naa:Nps_03390, fnf:BSQ88_04535, fnf:BSQ88_04530, fnf:BSQ88_00260, hpyu:K751_02170, fgo:C4N16_05110, amyt:AMYT_0392, ntr:B0W44_04475, fnf:BSQ88_00750, gct:GC56T3_0826, fnf:BSQ88_05825, fnf:BSQ88_01620, fnf:BSQ88_02800, tsu:Tresu_2513, fnf:BSQ88_09980, fnf:BSQ88_02790, hhm:BN341_18130, loki:Lokiarch_40350, fnf:BSQ88_02815, ful:C4N20_01965, rbn:RBXJA2T_00395, asr:WL1483_573, abi:Aboo_0905

Subsystem: Pyrimidine metabolism